One subsystem of output_orthofinder_from_HS (PaulineGHG/aucomana), a genome-scale metabolic model of an organism or community that the file does not name: 4 reactions and 3 genes.

reaction | equation | compartment | EC | gene rule | PMID
cob(I)yrinic acid a,c-diamide adenosyltransferase | 2 ATP + 2 [corrinoid adenosyltranferase]-cob(I)inamide → 2 adenosylcobinamide + 2 triphosphate + 2 a | cytosol | - | (c1735) or (c2984) | -
cobinamide kinase/cobinamide phosphate guanyltransferase | adenosylcobinamide + ATP → H+ + adenosyl-cobinamide phosphate + ADP | cytosol | - | c2479 | -
cobinamide kinase/cobinamide phosphate guanyltransferase | H+ + adenosyl-cobinamide phosphate + GTP → adenosylcobinamide-GDP + diphosphate | cytosol | - | c2479 | -
cob(I)yrinic acid a,c-diamide adenosyltransferase | cob(II)inamide + a → [corrinoid adenosyltranferase]-cob(II)inamide | cytosol | - | (c1735) or (c2984) | -

Subsystem: adenosylcobinamide-GDP salvage from cobinamide I